A KEGG organism pathway
Organism: Microbacterium oleivorans (Prokaryotes > Bacteria > Actinomycetota > Microbacterium) (part 2 of 2)
Genes are placed on KEGG's reference pathway by orthology. The organism may not use every step.

Further reactions
- Porphobilinogen <=> Hydroxymethylbilane. 4 Porphobilinogen + H2O <=> Hydroxymethylbilane + 4 Ammonia (R00084, EC 2.5.1.61). Catalysed by hydroxymethylbilane synthase: hemC (BWL13_01823).
- Hydroxymethylbilane <=> Uroporphyrinogen III. Hydroxymethylbilane <=> Uroporphyrinogen III + H2O (R03165, EC 4.2.1.75). Catalysed by uroporphyrinogen-III synthase: BWL13_01822, BWL13_02588, BWL13_02762.
- Uroporphyrinogen III <=> Precorrin 2. 2 S-Adenosyl-L-methionine + Uroporphyrinogen III <=> 2 S-Adenosyl-L-homocysteine + Precorrin 2 (R03194, EC 2.1.1.107). Catalysed by uroporphyrin-III C-methyltransferase / precorrin-2 dehydrogenase / sirohydrochlorin ferrochelatase: cysG (BWL13_02761).
- Precorrin 2 <=> Sirohydrochlorin. Precorrin 2 + NAD+ <=> Sirohydrochlorin + NADH + H+ (R03947, EC 1.3.1.76). Catalysed by uroporphyrin-III C-methyltransferase / precorrin-2 dehydrogenase / sirohydrochlorin ferrochelatase: cysG.
- 3-Phospho-D-glycerate <=> 3-Phosphonooxypyruvate. 3-Phospho-D-glycerate + NAD+ <=> 3-Phosphonooxypyruvate + NADH + H+ (R01513, EC 1.1.1.95). Catalysed by D-3-phosphoglycerate dehydrogenase / 2-oxoglutarate reductase: serA (BWL13_01581).
- D-Fructose 6-phosphate <=> D-Fructose 1,6-bisphosphate. Diphosphate + D-Fructose 6-phosphate <=> Orthophosphate + D-Fructose 1,6-bisphosphate (R00764, EC 2.7.1.90). Catalysed by ATP-dependent phosphofructokinase / diphosphate-dependent phosphofructokinase: pfp.
- D-Ribose 5-phosphate <=> 5-Phospho-alpha-D-ribose 1-diphosphate. ATP + D-Ribose 5-phosphate <=> AMP + 5-Phospho-alpha-D-ribose 1-diphosphate (R01049, EC 2.7.6.1). Catalysed by ribose-phosphate pyrophosphokinase: prs (BWL13_01806).
- L-Serine <=> O-Acetyl-L-serine. L-Serine + Acetyl-CoA <=> O-Acetyl-L-serine + CoA (R00586, EC 2.3.1.30). Catalysed by serine O-acetyltransferase: cysE (BWL13_02095).
- Hydrogen sulfide + O-Acetyl-L-serine <=> Acetate + L-Cysteine. O-Acetyl-L-serine + Hydrogen sulfide <=> L-Cysteine + Acetate (R00897, EC 2.5.1.47). Catalysed by cysteine synthase: cysK1 (BWL13_02094).
- L-Serine <=> 5,10-Methylenetetrahydromethanopterin. L-Serine + 5,6,7,8-Tetrahydromethanopterin <=> 5,10-Methylenetetrahydromethanopterin + Glycine + H2O (R09099, EC 2.1.2.1). Catalysed by glycine hydroxymethyltransferase: glyA1.
- 2-Phospho-D-glycerate <=> 3-Phospho-D-glycerate (R01518, EC 5.4.2.11). Catalysed by 2,3-bisphosphoglycerate-dependent phosphoglycerate mutase: gpmA (BWL13_00868).
- alpha-D-Glucose 6-phosphate <=> beta-D-Fructose 6-phosphate (R02740, EC 5.3.1.9). Catalysed by glucose-6-phosphate isomerase: pgi.
- Phenol <=> Catechol. Phenol + Oxygen + NADPH + H+ <=> Catechol + NADP+ + H2O (R00815, EC 1.14.13.7). Catalysed by phenol 2-monooxygenase (NADPH): mobA_2 (BWL13_01222), mobA_3 (BWL13_02299).
- 4-Hydroxybenzoate <=> 3,4-Dihydroxybenzoate. 4-Hydroxybenzoate + Oxygen + NADPH + H+ <=> 3,4-Dihydroxybenzoate + NADP+ + H2O (R01298, EC 1.14.13.2). Catalysed by p-hydroxybenzoate 3-monooxygenase: praI (BWL13_00069).
- 2,3-Dihydroxytoluene <=> 2-Hydroxy-6-keto-2,4-heptadienoate. 2,3-Dihydroxytoluene + Oxygen <=> 2-Hydroxy-6-keto-2,4-heptadienoate (R04089, EC 1.13.11.2). Catalysed by catechol 2,3-dioxygenase: catE.
- 3-Cresol <=> 2,3-Dihydroxytoluene. 3-Cresol + Oxygen + NADPH + H+ <=> 2,3-Dihydroxytoluene + NADP+ + H2O (R03566, EC 1.14.13.7). Catalysed by phenol 2-monooxygenase (NADPH): mobA_2, mobA_3.
- D-Gluconic acid <=> 6-Phospho-D-gluconate. ATP + D-Gluconic acid <=> ADP + 6-Phospho-D-gluconate (R01737, EC 2.7.1.12). Catalysed by gluconokinase: BWL13_02881.
- L-Aspartate 4-semialdehyde <=> (2S,4S)-4-Hydroxy-2,3,4,5-tetrahydrodipicolinate. L-Aspartate 4-semialdehyde + Pyruvate <=> (2S,4S)-4-Hydroxy-2,3,4,5-tetrahydrodipicolinate + H2O (R10147, EC 4.3.3.7). Catalysed by 4-hydroxy-tetrahydrodipicolinate synthase: dapA (BWL13_00927).
- 2-Hydroxy-5-carboxymethylmuconate semialdehyde <=> 5-Carboxymethyl-2-hydroxymuconate. 2-Hydroxy-5-carboxymethylmuconate semialdehyde + NADP+ + H2O <=> 5-Carboxymethyl-2-hydroxymuconate + NADPH + H+ (R04419, EC 1.1.1.312). Catalysed by 2-hydroxy-4-carboxymuconate semialdehyde hemiacetal dehydrogenase: ligC_1.
- 2-Oxohept-3-enedioate <=> 2,4-Dihydroxyhept-2-enedioate. 2-Oxohept-3-enedioate + H2O <=> 2,4-Dihydroxyhept-2-enedioate (R04132, EC 4.2.1.-). Catalysed by 2-oxo-hept-3-ene-1,7-dioate hydratase: hpcG (BWL13_02305).
- 3-Oxopimeloyl-CoA <=> Glutaryl-CoA. 3-Oxopimeloyl-CoA + CoA <=> Glutaryl-CoA + Acetyl-CoA (R05586, EC 2.3.1.16). Catalysed by acetyl-CoA acyltransferase: fadA.
- Ammonia <=> L-Glutamine. ATP + L-Glutamate + Ammonia <=> ADP + Orthophosphate + L-Glutamine (R00253, EC 6.3.1.2). Catalysed by glutamine synthetase: ipuC (BWL13_00283), glnA_1 (BWL13_01312), glnA_2 (BWL13_01317).
- Acrylic acid <=> Acrylamide. Acrylic acid + Ammonia <=> Acrylamide + H2O (R05551, EC 3.5.1.4). Catalysed by amidase: atzE (BWL13_00482), nylA (BWL13_01883), gatA_2 (BWL13_01888).
- O-Succinyl-L-homoserine + Hydrogen sulfide <=> L-Homocysteine + Succinate (R01288, EC 2.5.1.48). Catalysed by cystathionine gamma-synthase: metB (BWL13_00474).
- Thiosulfate <=> Sulfite. Thiosulfate + Cyanide ion <=> Sulfite + Thiocyanate (R01931, EC 2.8.1.1). Catalysed by thiosulfate/3-mercaptopyruvate sulfurtransferase: sseB (BWL13_00488).
- Parapyruvate <=> Pyruvate. Parapyruvate <=> 2 Pyruvate (R00008, EC 4.1.3.17). Catalysed by 4-hydroxy-4-methyl-2-oxoglutarate aldolase: proA_1 (BWL13_00074).
- D-Glucose 1-phosphate <=> UDP-glucose. UTP + D-Glucose 1-phosphate <=> Diphosphate + UDP-glucose (R00289, EC 2.7.7.9). Catalysed by UTP--glucose-1-phosphate uridylyltransferase: gtaB (BWL13_01938).
- UDP-glucose <=> UDP-glucuronate. UDP-glucose + H2O + 2 NAD+ <=> UDP-glucuronate + 2 NADH + 2 H+ (R00286, EC 1.1.1.22). Catalysed by UDPglucose 6-dehydrogenase: rkpK (BWL13_02419).
- 4-Carboxy-4-hydroxy-2-oxoadipate <=> Pyruvate + Oxaloacetate. 4-Carboxy-4-hydroxy-2-oxoadipate <=> Oxaloacetate + Pyruvate (R00350, EC 4.1.3.17). Catalysed by 4-hydroxy-4-methyl-2-oxoglutarate aldolase: proA_1.
- O-Phospho-L-serine <=> L-Serine. O-Phospho-L-serine + H2O <=> L-Serine + Orthophosphate (R00582, EC 3.1.3.3). Catalysed by phosphoserine phosphatase: serB (BWL13_01125).
- Ethanol <=> Acetaldehyde. Ethanol + NADP+ <=> Acetaldehyde + NADPH + H+ (R00746, EC 1.1.1.2). Catalysed by alcohol dehydrogenase (NADP+): adhc1 (BWL13_02753).
- Ethanol <=> Acetaldehyde. Ethanol + NAD+ <=> Acetaldehyde + NADH + H+ (R00754, EC 1.1.1.1). Catalysed by alcohol dehydrogenase, propanol-preferring: adh (BWL13_01364).
- D-Fructose 1-phosphate <=> Glycerone phosphate. D-Fructose 1-phosphate <=> Glycerone phosphate + D-Glyceraldehyde (R02568, EC 4.1.2.13). Catalysed by fructose-bisphosphate aldolase, class II: fba.
- alpha-D-Glucose <=> beta-D-Glucose (R01602, EC 5.1.3.3). Catalysed by aldose 1-epimerase: galM (BWL13_00144), BWL13_00491.
- beta-D-Glucose <=> beta-D-Glucose 6-phosphate. ATP + beta-D-Glucose <=> ADP + beta-D-Glucose 6-phosphate (R01600, EC 2.7.1.2). Catalysed by glucokinase: glkA_1 (BWL13_01031), glkA_3 (BWL13_02316).
- beta-D-Glucose <=> beta-D-Glucose 6-phosphate. Polyphosphate + beta-D-Glucose <=> Polyphosphate + beta-D-Glucose 6-phosphate (R02187, EC 2.7.1.63). Catalysed by polyphosphate glucokinase: ppgK (BWL13_01310).
- alpha-D-Glucose <=> alpha-D-Glucose 6-phosphate. ATP + alpha-D-Glucose <=> ADP + alpha-D-Glucose 6-phosphate (R01786, EC 2.7.1.2). Catalysed by glucokinase: glkA_1, glkA_3.
- alpha-D-Glucose <=> alpha-D-Glucose 6-phosphate. Polyphosphate + alpha-D-Glucose <=> Polyphosphate + alpha-D-Glucose 6-phosphate (R02189, EC 2.7.1.63). Catalysed by polyphosphate glucokinase: ppgK.
- D-Glucose 1-phosphate <=> alpha-D-Glucose 6-phosphate (R00959, EC 5.4.2.2). Catalysed by phosphoglucomutase: pgm (BWL13_00413).
- myo-Inositol <=> 2,4,6/3,5-Pentahydroxycyclohexanone. myo-Inositol + NAD+ <=> 2,4,6/3,5-Pentahydroxycyclohexanone + NADH + H+ (R01183, EC 1.1.1.18). Catalysed by myo-inositol 2-dehydrogenase / D-chiro-inositol 1-dehydrogenase: idhA (BWL13_00157).
- 2,4,6/3,5-Pentahydroxycyclohexanone <=> 3D-3,5/4-Trihydroxycyclohexane-1,2-dione. 2,4,6/3,5-Pentahydroxycyclohexanone <=> 3D-3,5/4-Trihydroxycyclohexane-1,2-dione + H2O (R02782, EC 4.2.1.44). Catalysed by inosose dehydratase: iolE_1 (BWL13_00156).
- 3D-3,5/4-Trihydroxycyclohexane-1,2-dione <=> 5-Deoxy-D-glucuronate. 3D-3,5/4-Trihydroxycyclohexane-1,2-dione + H2O <=> 5-Deoxy-D-glucuronate (R08603, EC 3.7.1.22). Catalysed by 3D-(3,5/4)-trihydroxycyclohexane-1,2-dione acylhydrolase (decyclizing): iolD (BWL13_00155).
- 5-Deoxy-D-glucuronate <=> 2-Deoxy-5-keto-D-gluconic acid (R08503, EC 5.3.1.30). Catalysed by 5-deoxy-glucuronate isomerase: iolB (BWL13_00154).
- 2-Deoxy-5-keto-D-gluconic acid <=> 2-Deoxy-5-keto-D-gluconic acid 6-phosphate. 2-Deoxy-5-keto-D-gluconic acid + ATP <=> 2-Deoxy-5-keto-D-gluconic acid 6-phosphate + ADP (R05661, EC 2.7.1.92). Catalysed by 5-dehydro-2-deoxygluconokinase: iolC (BWL13_00151).
- Benzoyl phosphate <=> Benzoate. Benzoyl phosphate + H2O <=> Benzoate + Orthophosphate (R01421, EC 3.6.1.7). Catalysed by acylphosphatase: yccX (BWL13_00696).
- Pyridoxine <=> Pyridoxal. Pyridoxine + NADP+ <=> Pyridoxal + NADPH + H+ (R01708, EC 1.1.1.65). Catalysed by pyridoxine 4-dehydrogenase: gpr_3 (BWL13_01970).
- Pyridoxamine <=> Pyridoxal. Pyridoxamine + H2O + Oxygen <=> Pyridoxal + Ammonia + Hydrogen peroxide (R01710, EC 1.4.3.5). Catalysed by pyridoxamine 5'-phosphate oxidase: pdxH (BWL13_00178).
- Pyridoxine <=> Pyridoxal. Pyridoxine + Oxygen <=> Pyridoxal + Hydrogen peroxide (R01711, EC 1.4.3.5). Catalysed by pyridoxamine 5'-phosphate oxidase: pdxH.
- L-Homoserine <=> O-Phospho-L-homoserine. ATP + L-Homoserine <=> ADP + O-Phospho-L-homoserine (R01771, EC 2.7.1.39). Catalysed by homoserine kinase: thrB (BWL13_02099).
- O-Phospho-L-homoserine <=> L-Threonine. O-Phospho-L-homoserine + H2O <=> L-Threonine + Orthophosphate (R01466, EC 4.2.3.1). Catalysed by threonine synthase: thrC (BWL13_02100).
- L-Threonine <=> Glycine. L-Threonine <=> Glycine + Acetaldehyde (R00751, EC 4.1.2.48). Catalysed by threonine aldolase: ltaE (BWL13_00389).
- L-Homoserine <=> L-Aspartate 4-semialdehyde. L-Homoserine + NAD+ <=> L-Aspartate 4-semialdehyde + NADH + H+ (R01773, EC 1.1.1.3). Catalysed by homoserine dehydrogenase: hom (BWL13_02101).
- L-Homoserine <=> L-Aspartate 4-semialdehyde. L-Homoserine + NADP+ <=> L-Aspartate 4-semialdehyde + NADPH + H+ (R01775, EC 1.1.1.3). Catalysed by homoserine dehydrogenase: hom.
- L-Homoserine <=> O-Succinyl-L-homoserine. Succinyl-CoA + L-Homoserine <=> CoA + O-Succinyl-L-homoserine (R01777, EC 2.3.1.46). Catalysed by homoserine O-acetyltransferase/O-succinyltransferase: metX (BWL13_02143).
- L-Rhamnose <=> L-Rhamnulose (R02437, EC 5.3.1.14). Catalysed by L-rhamnose isomerase / sugar isomerase: xylA_2 (BWL13_02663).
- L-Rhamnulose <=> L-Rhamnulose 1-phosphate. ATP + L-Rhamnulose <=> ADP + L-Rhamnulose 1-phosphate (R03014, EC 2.7.1.5). Catalysed by rhamnulokinase: rhaB (BWL13_02665).
- (S)-Lactate <=> Pyruvate. (S)-Lactate + NAD+ <=> Pyruvate + NADH + H+ (R00703, EC 1.1.1.27). Catalysed by L-lactate dehydrogenase: ldh2 (BWL13_00296).
- N-Succinyl-LL-2,6-diaminoheptanedioate <=> LL-2,6-Diaminoheptanedioate. N-Succinyl-LL-2,6-diaminoheptanedioate + H2O <=> Succinate + LL-2,6-Diaminoheptanedioate (R02734, EC 3.5.1.18). Catalysed by succinyl-diaminopimelate desuccinylase: dapE_2 (BWL13_01711).
- LL-2,6-Diaminoheptanedioate <=> meso-2,6-Diaminoheptanedioate (R02735, EC 5.1.1.7). Catalysed by diaminopimelate epimerase: dapF (BWL13_00941).
- meso-2,6-Diaminoheptanedioate <=> L-Lysine. meso-2,6-Diaminoheptanedioate <=> L-Lysine + CO2 (R00451, EC 4.1.1.20). Catalysed by diaminopimelate decarboxylase: lysA (BWL13_02102).
- Vanillate <=> 3,4-Dihydroxybenzoate. Vanillate + Oxygen + NADH + H+ <=> 3,4-Dihydroxybenzoate + NAD+ + H2O + Formaldehyde (R05274, EC 1.14.13.82). Catalysed by vanillate monooxygenase: tsaM1 (BWL13_01875); vanillate monooxygenase ferredoxin subunit: pobB (BWL13_01876).
- L-Fuculose 1-phosphate <=> (S)-Lactaldehyde + Glycerone phosphate. L-Fuculose 1-phosphate <=> Glycerone phosphate + (S)-Lactaldehyde (R02262, EC 4.1.2.17). Catalysed by L-fuculose-phosphate aldolase: fucA (BWL13_01932).
- D-Fructose <=> D-Fructose 1-phosphate. Protein N(pi)-phospho-L-histidine + D-Fructose <=> Protein histidine + D-Fructose 1-phosphate (R03232, EC 2.7.1.202). Catalysed by fructose PTS system EIIBC or EIIC component: fruA (BWL13_01568).
- D-Allose 6-phosphate <=> D-Allulose 6-phosphate (R09030, EC 5.3.1.6). Catalysed by ribose 5-phosphate isomerase B: rpiB.
- 7-Methyl-3-oxo-6-octenoyl-CoA <=> 5-Methylhex-4-enoyl-CoA + Acetyl-CoA. 7-Methyl-3-oxo-6-octenoyl-CoA + CoA <=> 5-Methylhex-4-enoyl-CoA + Acetyl-CoA (R08091, EC 2.3.1.16). Catalysed by acetyl-CoA acyltransferase: fadA.
- (2E)-5-Methylhexa-2,4-dienoyl-CoA <=> 3-Hydroxy-5-methylhex-4-enoyl-CoA. (2E)-5-Methylhexa-2,4-dienoyl-CoA + H2O <=> 3-Hydroxy-5-methylhex-4-enoyl-CoA (R08093, EC 4.2.1.17). Catalysed by enoyl-CoA hydratase: echA8_1.
- 5-Methyl-3-oxo-4-hexenoyl-CoA <=> 3-Methylcrotonyl-CoA. 5-Methyl-3-oxo-4-hexenoyl-CoA + CoA <=> 3-Methylcrotonyl-CoA + Acetyl-CoA (R08095, EC 2.3.1.16). Catalysed by acetyl-CoA acyltransferase: fadA.
- O-Phospho-L-serine <=> 3-Phosphonooxypyruvate. O-Phospho-L-serine + 2-Oxoglutarate <=> 3-Phosphonooxypyruvate + L-Glutamate (R04173, EC 2.6.1.52). Catalysed by phosphoserine aminotransferase: serC (BWL13_02031).
- 2,3,4,5-Tetrahydrodipicolinate <=> (2S,4S)-4-Hydroxy-2,3,4,5-tetrahydrodipicolinate. 2,3,4,5-Tetrahydrodipicolinate + NAD+ + H2O <=> (2S,4S)-4-Hydroxy-2,3,4,5-tetrahydrodipicolinate + NADH + H+ (R04198, EC 1.17.1.8). Catalysed by 4-hydroxy-tetrahydrodipicolinate reductase: dapB (BWL13_00918).
- 2,3,4,5-Tetrahydrodipicolinate <=> (2S,4S)-4-Hydroxy-2,3,4,5-tetrahydrodipicolinate. 2,3,4,5-Tetrahydrodipicolinate + NADP+ + H2O <=> (2S,4S)-4-Hydroxy-2,3,4,5-tetrahydrodipicolinate + NADPH + H+ (R04199, EC 1.17.1.8). Catalysed by 4-hydroxy-tetrahydrodipicolinate reductase: dapB.
- 2-Hydroxy-2-hydropyrone-4,6-dicarboxylate <=> 2-Pyrone-4,6-dicarboxylate. 2-Hydroxy-2-hydropyrone-4,6-dicarboxylate + NAD+ <=> 2-Pyrone-4,6-dicarboxylate + NADH + H+ (R04278, EC 1.1.1.312). Catalysed by 2-hydroxy-4-carboxymuconate semialdehyde hemiacetal dehydrogenase: ligC_1.
- 2-Pyrone-4,6-dicarboxylate <=> (1E)-4-Oxobut-1-ene-1,2,4-tricarboxylate. 2-Pyrone-4,6-dicarboxylate + H2O <=> (1E)-4-Oxobut-1-ene-1,2,4-tricarboxylate (R04277, EC 3.1.1.57). Catalysed by 2-pyrone-4,6-dicarboxylate lactonase: ligI (BWL13_00075).
- 2-Hydroxy-2-hydropyrone-4,6-dicarboxylate <=> 2-Pyrone-4,6-dicarboxylate. 2-Hydroxy-2-hydropyrone-4,6-dicarboxylate + NADP+ <=> 2-Pyrone-4,6-dicarboxylate + NADPH + H+ (R04279, EC 1.1.1.312). Catalysed by 2-hydroxy-4-carboxymuconate semialdehyde hemiacetal dehydrogenase: ligC_1.
- 2,3,4,5-Tetrahydrodipicolinate <=> N-Succinyl-2-L-amino-6-oxoheptanedioate. Succinyl-CoA + 2,3,4,5-Tetrahydrodipicolinate + H2O <=> CoA + N-Succinyl-2-L-amino-6-oxoheptanedioate (R04365, EC 2.3.1.117). Catalysed by 2,3,4,5-tetrahydropyridine-2,6-dicarboxylate N-succinyltransferase: dapD (BWL13_01712).
- N-Succinyl-LL-2,6-diaminoheptanedioate <=> N-Succinyl-2-L-amino-6-oxoheptanedioate. N-Succinyl-LL-2,6-diaminoheptanedioate + 2-Oxoglutarate <=> N-Succinyl-2-L-amino-6-oxoheptanedioate + L-Glutamate (R04475, EC 2.6.1.17). Catalysed by acetylornithine/N-succinyldiaminopimelate aminotransferase: argD (BWL13_00973); N-succinyldiaminopimelate aminotransferase: dapC (BWL13_01672).
- 4-Carboxy-4-hydroxy-2-oxoadipate <=> (1E,3E)-4-Hydroxybuta-1,3-diene-1,2,4-tricarboxylate. 4-Carboxy-4-hydroxy-2-oxoadipate <=> (1E)-4-Oxobut-1-ene-1,2,4-tricarboxylate + H2O (R04478, EC 4.2.1.83). Catalysed by 4-oxalmesaconate hydratase: BWL13_00073.
- 3-Sulfocatechol <=> 2-Hydroxymuconate. 3-Sulfocatechol + Oxygen + H2O <=> 2-Hydroxymuconate + Sulfite (R07795, EC 1.13.11.2). Catalysed by catechol 2,3-dioxygenase: catE.
- trans-3-Chloro-2-propene-1-ol <=> trans-3-Chloroallyl aldehyde. trans-3-Chloro-2-propene-1-ol + NAD+ <=> trans-3-Chloroallyl aldehyde + NADH + H+ (R05233, EC 1.1.1.1). Catalysed by alcohol dehydrogenase, propanol-preferring: adh.
- cis-3-Chloro-2-propene-1-ol <=> cis-3-Chloroallyl aldehyde. cis-3-Chloro-2-propene-1-ol + NAD+ <=> cis-3-Chloroallyl aldehyde + NADH + H+ (R05234, EC 1.1.1.1). Catalysed by alcohol dehydrogenase, propanol-preferring: adh.
- 3-Vinylcatechol <=> 2-Hydroxy-6-oxoocta-2,4,7-trienoate. 3-Vinylcatechol + Oxygen <=> 2-Hydroxy-6-oxoocta-2,4,7-trienoate (R05404, EC 1.13.11.2). Catalysed by catechol 2,3-dioxygenase: catE.
- Benzoylacetyl-CoA <=> Benzoyl-CoA. Benzoylacetyl-CoA + CoA <=> Benzoyl-CoA + Acetyl-CoA (R05506, EC 2.3.1.16). Catalysed by acetyl-CoA acyltransferase: fadA.
- Phenylpropanoate <=> cis-3-(Carboxy-ethyl)-3,5-cyclo-hexadiene-1,2-diol. Phenylpropanoate + Oxygen + NADH + H+ <=> cis-3-(Carboxy-ethyl)-3,5-cyclo-hexadiene-1,2-diol + NAD+ (R06782, EC 1.14.12.19). Catalysed by 3-phenylpropionate/trans-cinnamate dioxygenase ferredoxin reductase component: camA; 3-phenylpropionate/trans-cinnamate dioxygenase ferredoxin component: bnzC.
- 4-Chlorocatechol <=> 5-Chloro-2-hydroxymuconic semialdehyde. 4-Chlorocatechol + Oxygen <=> 5-Chloro-2-hydroxymuconic semialdehyde (R05406, EC 1.13.11.2). Catalysed by catechol 2,3-dioxygenase: catE.
- 1-Hydroxymethylnaphthalene <=> 1-Naphthaldehyde. 1-Hydroxymethylnaphthalene + NAD+ <=> 1-Naphthaldehyde + NADH + H+ (R06917, EC 1.1.1.1). Catalysed by alcohol dehydrogenase, propanol-preferring: adh.
- (2-Naphthyl)methanol <=> 2-Naphthaldehyde. (2-Naphthyl)methanol + NAD+ <=> 2-Naphthaldehyde + NADH + H+ (R06927, EC 1.1.1.1). Catalysed by alcohol dehydrogenase, propanol-preferring: adh.
- 2-Phenylacetamide <=> Phenylacetic acid. 2-Phenylacetamide + H2O <=> Phenylacetic acid + Ammonia (R02540, EC 3.5.1.4). Catalysed by amidase: atzE, nylA, gatA_2.
- Benzamide <=> Benzoate. Benzamide + H2O <=> Benzoate + Ammonia (R05590, EC 3.5.1.4). Catalysed by amidase: atzE, nylA, gatA_2.
- Trinitrotoluene <=> 4-Hydroxylamino-2,6-dinitrotoluene. Trinitrotoluene + 2 NADPH + 2 H+ <=> 4-Hydroxylamino-2,6-dinitrotoluene + 2 NADP+ + H2O (R08014, EC 1.-.-.-). Catalysed by N-ethylmaleimide reductase: nemA (BWL13_01963).
- Trinitrotoluene <=> 4-Hydroxylamino-2,6-dinitrotoluene. Trinitrotoluene + 2 NADH + 2 H+ <=> 4-Hydroxylamino-2,6-dinitrotoluene + 2 NAD+ + H2O (R08017, EC 1.-.-.-). Catalysed by N-ethylmaleimide reductase: nemA.
- Trinitrotoluene <=> 2-Hydroxylamino-4,6-dinitrotoluene. Trinitrotoluene + 2 NADH + 2 H+ <=> 2-Hydroxylamino-4,6-dinitrotoluene + 2 NAD+ + H2O (R08042, EC 1.-.-.-). Catalysed by N-ethylmaleimide reductase: nemA.
- Links (R)-(+)-Citronellal and Citronellate. (R)-(+)-Citronellal + NAD+ + H2O <=> Citronellate + NADH + H+ (R08087, EC 1.2.1.-). Catalysed by citronellol/citronellal dehydrogenase: BWL13_02573.
- Links (S)-(-)-Citronellal and Citronellate. (S)-(-)-Citronellal + NAD+ + H2O <=> Citronellate + NADH + H+ (R08096, EC 1.2.1.-). Catalysed by citronellol/citronellal dehydrogenase: BWL13_02573.
- L-Fucose <=> L-Fucono-1,5-lactone. L-Fucose + NAD+ <=> L-Fucono-1,5-lactone + NADH + H+ (R08926, EC 1.1.1.122). Catalysed by D-threo-aldose 1-dehydrogenase: fdh (BWL13_02385).
- Gallate <=> (1E)-4-Oxobut-1-ene-1,2,4-tricarboxylate. Gallate + Oxygen <=> (1E)-4-Oxobut-1-ene-1,2,4-tricarboxylate (R09565, EC 1.13.11.57). Catalysed by gallate dioxygenase: ligB (BWL13_00076).
- 1D-chiro-Inositol <=> 1-Keto-D-chiro-inositol. 1D-chiro-Inositol + NAD+ <=> 1-Keto-D-chiro-inositol + NADH + H+ (R09951, EC 1.1.1.369). Catalysed by myo-inositol 2-dehydrogenase / D-chiro-inositol 1-dehydrogenase: idhA.
- scyllo-Inositol <=> 2,4,6/3,5-Pentahydroxycyclohexanone. scyllo-Inositol + NADP+ <=> 2,4,6/3,5-Pentahydroxycyclohexanone + NADPH + H+ (R09954, EC 1.1.1.-). Catalysed by scyllo-inositol 2-dehydrogenase (NADP+): afr_2 (BWL13_00448).
- Links beta-Citronellol and (R)-(+)-Citronellal. beta-Citronellol + NAD+ <=> (R)-(+)-Citronellal + NADH + H+ (R10125, EC 1.1.1.-). Catalysed by citronellol/citronellal dehydrogenase: BWL13_02573.
- Links (-)-Citronellol and (S)-(-)-Citronellal. (-)-Citronellol + NAD+ <=> (S)-(-)-Citronellal + NADH + H+ (R10126, EC 1.1.1.-). Catalysed by citronellol/citronellal dehydrogenase: BWL13_02573.
- Methanesulfonic acid <=> Sulfite. Methanesulfonic acid + Reduced FMN + Oxygen <=> FMN + Sulfite + H2O + Formaldehyde (R10206, EC 1.14.14.34, 1.14.14.5). Catalysed by FMN reductase: ssuE (BWL13_00907).
- Oxamate <=> Ammonia + Oxalate. Oxamate + H2O <=> Oxalate + Ammonia (R11617, EC 3.5.1.126). Catalysed by oxamate amidohydrolase: ywrD_1 (BWL13_00319).
- 3,24-Dioxocholest-4-en-26-oyl-CoA <=> 3-Oxochol-4-en-24-oyl-CoA. 3,24-Dioxocholest-4-en-26-oyl-CoA + CoA <=> 3-Oxochol-4-en-24-oyl-CoA + Propanoyl-CoA (R13467, EC 2.3.1.16). Catalysed by acetyl-CoA acyltransferase: fadA.
- 3,22-Dioxochol-4-en-24-oyl-CoA <=> 3-Oxopregnene-20-carboxyl-CoA. 3,22-Dioxochol-4-en-24-oyl-CoA + CoA <=> 3-Oxopregnene-20-carboxyl-CoA + Acetyl-CoA (R13471, EC 2.3.1.16). Catalysed by acetyl-CoA acyltransferase: fadA.
- 3-[(3aS,4S,5R,7aS)-5-Hydroxy-7a-methyl-1-oxooctahydro-1H-inden-4-yl]-3-oxopropanoyl-CoA <=> (3aS,4S,5R,7aS)-5-Hydroxy-7a-methyl-1-oxooctahydro-1H-indene-4-carboxyl-CoA + Acetyl-CoA. 3-[(3aS,4S,5R,7aS)-5-Hydroxy-7a-methyl-1-oxooctahydro-1H-inden-4-yl]-3-oxopropanoyl-CoA + CoA <=> (3aS,4S,5R,7aS)-5-Hydroxy-7a-methyl-1-oxooctahydro-1H-indene-4-carboxyl-CoA + Acetyl-CoA (R13479, EC 2.3.1.16). Catalysed by acetyl-CoA acyltransferase: fadA.
- 9-Carboxy-6-methyl-3,7-dioxononanoyl-CoA <=> 7-Carboxy-4-methyl-5-oxoheptanoyl-CoA. 9-Carboxy-6-methyl-3,7-dioxononanoyl-CoA + CoA <=> 7-Carboxy-4-methyl-5-oxoheptanoyl-CoA + Acetyl-CoA (R13483, EC 2.3.1.16). Catalysed by acetyl-CoA acyltransferase: fadA.

Other genes on the map
- ssuD (BWL13_00504): Alkanesulfonate monooxygenase [K17228; EC 1.14.14.35]

This pathway is Microbial metabolism in diverse environments - Microbacterium oleivorans.
KEGG pathway moo01120

Modules complete in this genome
- Pentose phosphate pathway (Pentose phosphate cycle) (M00004)
- Pentose phosphate pathway, oxidative phase, glucose-6P => ribulose-5P (M00006)
- Pentose phosphate pathway, non-oxidative phase, fructose-6P => ribose-5P (M00007)
- Phosphate acetyltransferase-acetate kinase pathway, acetyl-CoA => acetate (M00579)
- Methylcitrate cycle (M00982)
